Cyanothece_SEED_model (itsamit/Synechococcus-PCC11901): Reactions with no subsystem (part 1 of 2)
Organism: an organism or community that the file does not name
309 reactions and 318 genes.

reaction | equation | compartment | EC | gene rule | PMID
rxn08977_c0: quinone reductase | NADPH + H+ + Ubiquinone-8 -> NADP + Ubiquinol-8 | cytosol_0 | 1.6.5.2, 1.6.99.6 | unknown gene and fig|6666666.590271.peg.2532 and unknown genes | -
rxn00390_c0: N-Acyl-L-aspartate amidohydrolase | H2O + N-Acyl-L-aspartate <-> L-Aspartate + Carboxylic acid | cytosol_0 | 3.5.1.15 | fig_FEK30_RS01570 | -
rxn12637_c0: aminopeptidase | H2O + gly-asp-L <-> Glycine + L-Aspartate | cytosol_0 | 3.4.13.18 | fig|6666666.590271.peg.19 or fig|6666666.590271.peg.2002 or fig|6666666.590271.peg.155 or fig|6666666.590271.peg.1489 or fig|6666666.590271.peg.1489 | -
rxn12846_c0: Gly-Phe aminopeptidase | H2O + Gly-Phe <-> Glycine + L-Phenylalanine | cytosol_0 | 3.4.11.2 | fig_FEK30_RS06260 | -
rxn12641_c0: aminopeptidase | H2O + L-alanylglycine <-> Glycine + L-Alanine | cytosol_0 | 3.4.13.18 | fig_FEK30_RS03735 | -
rxn12847_c0: Gly-Try aminopeptidase | H2O + Gly-Tyr <-> Glycine + L-Tyrosine | cytosol_0 | 3.4.11.2 | fig_FEK30_RS06260 | -
rxn12646_c0: aminopeptidase | H2O + Gly-Gln <-> Glycine + L-Glutamine | cytosol_0 | 3.4.13.18 | fig|6666666.590271.peg.19 or fig|6666666.590271.peg.2002 or fig|6666666.590271.peg.155 or fig|6666666.590271.peg.1489 or fig|6666666.590271.peg.1489 | -
rxn12844_c0: Gly-Cys aminopeptidase | H2O + Gly-Cys <-> Glycine + L-Cysteine | cytosol_0 | 3.4.11.2 | fig_FEK30_RS06260 | -
rxn12634_c0: methionyl aminopeptidase | H2O + gly-glu-L <-> L-Glutamate + Glycine | cytosol_0 | - | fig_FEK30_RS10560 | -
rxn01210_c0: 10-Formyltetrahydrofolate:L-glutamate ligase (ADP-forming) | ATP + L-Glutamate + 10-Formyltetrahydrofolate -> ADP + Phosphate + H+ + 10-Formyl-THF-L-glutamate | cytosol_0 | 6.3.2.12, 6.3.2.17 | fig_FEK30_RS06085 | -
rxn12640_c0: methionyl aminopeptidase | H2O + ala-L-glu-L <-> L-Glutamate + L-Alanine | cytosol_0 | - | fig_FEK30_RS10560 | -
rxn02339_c0: 4-Hydroxy-L-glutamate:2-oxoglutarate aminotransferase | 2-Oxoglutarate + 4-Hydroxy-L-glutamate <-> L-Glutamate + 4-Hydroxy-2-oxoglutarate | cytosol_0 | 2.6.1.23 | fig_FEK30_RS05520 | -
rxn00181_c0: ATP:L-glutamate 1-phosphotransferase | ATP + L-Glutamate + H+ <-> ADP + L-Glutamyl 1-phosphate | cytosol_0 | 2.7.2.13 | fig_FEK30_RS07525 | -
GLUMYLTS: Glutamyl-tRNA synthetase | tRNA-Glu + L-Glutamate + ATP -> L-Glutamyl-tRNA-Glu + AMP + PPi | cytosol_0 | - | fig_FEK30_RS09235 or fig_FEK30_RS02310 or fig_FEK30_RS12115 | - Closed in the default model.
GLUMYLTR: Glutamyl-tRNA reductase | L-Glutamyl-tRNA-Glu + H+ + NADPH -> tRNA-Glu + L-Glutamate1-semialdehyde + NADP | cytosol_0 | - | fig_FEK30_RS10695 | - Closed in the default model.
GLUSA: Glutamate-1-semialdehyde aminotransferase | L-Glutamate1-semialdehyde <-> 5-Aminolevulinate | cytosol_0 | - | fig_FEK30_RS15255 | -
bio1: Biomass_Syn | 0.156 UDP-glucose + 0.00028 Succinyl-CoA + 0.000638 S-Adenosyl-L-methionine + 0.0193 Spermidine + 0.000638 Heme + 0.000638 5-10-Methylenetetrahydrofolate + 0.000638 Riboflavin + 0.000158 Bactoprenyl diphosphate + 0.00225 Cu2+ + 0.000638 10-Formyltetrahydrofolate + 0.000638 Tetrahydrofolate + 0.0051 NAD + 0.000128 NADH + 0.00956 NH3 + 0.000638 GSH + 0.00319 Sulfate + 0.000638 5-Methyltetrahydrofolate + 5.25e-05 DNA replication + 0.00204 RNA transcription + 0.000574 Protein biosynthesis + 0.000638 FAD + 0.0219 Chlorophyll a + 0.000319 NADP + 0.000957 NADPH + 45.7318 H2O + 45.7318 ATP + 0.000478 CoA + 0.000797 Acetyl-CoA + 8.93e-05 Malonyl-CoA + 0.095 Putrescine + 0.000979 LIPID + 0.00255 Zn2+ + 0.00382 Ca2+ + 0.00319 Na+ + 0.143 K+ + 0.00255 Mn2+ + 0.00637 Mg + 0.000638 Chorismate + 0.00573 Fe2+ + 0.00573 fe3 + 0.0146 (3Z)-Phycocyanobilin + 0.000159 beta-Cryptoxanthin + 0.0523 beta-Carotene + 0.293663 L-Aspartate + 0.268782 L-Glutamate + 0.12706 L-Alanine + 0.293663 L-Asparagine + 0.148822 L-Arginine + 0.147004 L-Proline + 0.0182121 L-Methionine + 0.0294078 L-Cysteine + 0.0932313 Glycine + 0.326459 L-Leucine + 0.242981 L-Valine + 0.201159 L-Serine + 0.227966 L-Threonine + 0.0549541 L-Histidine + 0.0244044 L-Lysine + 0.0790559 L-Tyrosine + 0.138938 L-Phenylalanine + 0.0457554 L-Tryptophan + 0.199664 L-Isoleucine + 0.164268 L-Glutamine + 0.025228 Peptidoglycan subunit + 0.654 Glycogen -> 45.7318 ADP + 45.7318 Phosphate + 45.7318 H+ | cytosol_0 | - | - | -
POGAT: 3-Phosphoserine-2-oxoglutarat-aminotransferase | L-Glutamate + 3-Phosphonooxypyruvate <-> 2-Oxoglutarate + phosphoserine | cytosol_0 | - | fig_FEK30_RS04890 | -
GLUSYN: Glutamate synthase ferredoxin | L-Glutamine + 2 H+ + 2 Reducedferredoxin + 2-Oxoglutarate -> 2 Oxidizedferredoxin + 2 L-Glutamate | cytosol_0 | - | fig_FEK30_RS01525 | - Closed in the default model.
GCGL: L-Glutamate:L-cysteine-gamma-ligase | ATP + L-Glutamate + L-Cysteine -> ADP + Phosphate + H+ + gamma-Glutamylcysteine | cytosol_0 | - | fig_FEK30_RS03490 | -
bio2: Biomass Syn hetero | 0.156 UDP-glucose + 0.00028 Succinyl-CoA + 0.000638 S-Adenosyl-L-methionine + 0.0193 Spermidine + 0.000638 Heme + 0.000638 5-10-Methylenetetrahydrofolate + 0.000638 Riboflavin + 0.000158 Bactoprenyl diphosphate + 0.00225 Cu2+ + 0.000638 10-Formyltetrahydrofolate + 0.000638 Tetrahydrofolate + 0.0051 NAD + 0.000128 NADH + 0.00956 NH3 + 0.000638 GSH + 0.00319 Sulfate + 0.000638 5-Methyltetrahydrofolate + 5.25e-05 DNA replication + 0.00204 RNA transcription + 0.000574 Protein biosynthesis + 0.000638 FAD + 0.0219 Chlorophyll a + 0.000319 NADP + 0.000957 NADPH + 34.6099 H2O + 39.3462 ATP + 0.000478 CoA + 0.000797 Acetyl-CoA + 8.93e-05 Malonyl-CoA + 0.095 Putrescine + 0.000979 LIPID + 0.00255 Zn2+ + 0.00382 Ca2+ + 0.00319 Na+ + 0.143 K+ + 0.00255 Mn2+ + 0.00637 Mg + 0.000638 Chorismate + 0.00573 Fe2+ + 0.00573 fe3 + 0.0146 (3Z)-Phycocyanobilin + 0.000159 beta-Cryptoxanthin + 0.0523 beta-Carotene + 0.293663 L-Aspartate + 0.268782 L-Glutamate + 0.12706 L-Alanine + 0.293663 L-Asparagine + 0.148822 L-Arginine + 0.147004 L-Proline + 0.0182121 L-Methionine + 0.0294078 L-Cysteine + 0.0932313 Glycine + 0.326459 L-Leucine + 0.242981 L-Valine + 0.201159 L-Serine + 0.227966 L-Threonine + 0.0549541 L-Histidine + 0.0244044 L-Lysine + 0.0790559 L-Tyrosine + 0.138938 L-Phenylalanine + 0.0457554 L-Tryptophan + 0.199664 L-Isoleucine + 0.164268 L-Glutamine + 0.025228 Peptidoglycan subunit -> 39.21 ADP + 39.2062 Phosphate + 38.21 H+ | cytosol_0 | - | - | -
bio3: Biomass Syn mixo | 0.156 UDP-glucose + 0.00028 Succinyl-CoA + 0.000638 S-Adenosyl-L-methionine + 0.0193 Spermidine + 0.000638 Heme + 0.000638 5-10-Methylenetetrahydrofolate + 0.000638 Riboflavin + 0.000158 Bactoprenyl diphosphate + 0.00225 Cu2+ + 0.000638 10-Formyltetrahydrofolate + 0.000638 Tetrahydrofolate + 0.0051 NAD + 0.000128 NADH + 0.00956 NH3 + 0.000638 GSH + 0.00319 Sulfate + 0.000638 5-Methyltetrahydrofolate + 5.25e-05 DNA replication + 0.00204 RNA transcription + 0.000574 Protein biosynthesis + 0.000638 FAD + 0.0219 Chlorophyll a + 0.000319 NADP + 0.000957 NADPH + 33.7899 H2O + 38.5262 ATP + 0.000478 CoA + 0.000797 Acetyl-CoA + 8.93e-05 Malonyl-CoA + 0.095 Putrescine + 0.000979 LIPID + 0.00255 Zn2+ + 0.00382 Ca2+ + 0.00319 Na+ + 0.143 K+ + 0.00255 Mn2+ + 0.00637 Mg + 0.000638 Chorismate + 0.00573 Fe2+ + 0.00573 fe3 + 0.0146 (3Z)-Phycocyanobilin + 0.000159 beta-Cryptoxanthin + 0.0523 beta-Carotene + 0.293663 L-Aspartate + 0.268782 L-Glutamate + 0.12706 L-Alanine + 0.293663 L-Asparagine + 0.148822 L-Arginine + 0.147004 L-Proline + 0.0182121 L-Methionine + 0.0294078 L-Cysteine + 0.0932313 Glycine + 0.326459 L-Leucine + 0.242981 L-Valine + 0.201159 L-Serine + 0.227966 L-Threonine + 0.0549541 L-Histidine + 0.0244044 L-Lysine + 0.0790559 L-Tyrosine + 0.138938 L-Phenylalanine + 0.0457554 L-Tryptophan + 0.199664 L-Isoleucine + 0.164268 L-Glutamine + 0.025228 Peptidoglycan subunit -> 38.39 ADP + 38.3862 Phosphate + 38.39 H+ | cytosol_0 | - | - | -
rxn05938_c0: pyruvate ferredoxin oxidoreductase | CoA + Pyruvate + Oxidizedferredoxin -> CO2 + Acetyl-CoA + H+ + Reducedferredoxin | cytosol_0 | 1.2.7.1 | fig_FEK30_RS11425 | -
rxn06673_c0: Acetyl-CoA:carbon-dioxide ligase (ADP-forming) | Acetyl-CoA + Carboxybiotin-carboxyl-carrier protein -> Malonyl-CoA + Holo-[carboxylase] | cytosol_0 | 6.4.1.2 | fig_FEK30_RS01775 and fig_FEK30_RS04275 and fig_FEK30_RS04275 | -
MACPT: Malonyl-ACP-transferase | Malonyl-CoA + ACP -> CoA + Malonyl-acyl-carrierprotein- | cytosol_0 | 2.3.1.187 | fig_FEK30_RS02440 | - Closed in the default model.
rxn05392_c0: 7-methyl-octanoyl-ACP:malonyl-[acyl-carrier-protein] C-acyltransferase (decarboxylating) | Malonyl-acyl-carrierprotein- + 7-methyl-octanoyl-ACP -> CO2 + ACP + 9-methyl-3-oxo-decanoyl-ACP | cytosol_0 | 2.3.1.0 | fig_FEK30_RS02440 or fig_FEK30_RS09245 | -
rxn05457_c0: Acyl carrier protein acetyltransferase | CoA + Myristoyl-ACP <-> Myristoyl-CoA + ACP | cytosol_0 | - | fig_FEK30_RS09790 | -
rxn05459_c0: stearyl-ACP:[acyl-carrier-protein] transferase | CoA + H+ + Octodecanoyl-ACP <-> strcoa + ACP | cytosol_0 | 2.3.1.3 | fig_FEK30_RS15215 or fig_FEK30_RS14250 or fig_FEK30_RS03815 | -
rxn05358_c0: 2-methylbutanoyl-CoA:[acyl-carrier-protein] transferase | 2-Methylbutyryl-CoA + ACP <-> CoA + H+ + 2-methylbutyryl-ACP | cytosol_0 | 2.3.1.0 | fig|6666666.590271.peg.273 | -
rxn05359_c0: 4-methyl-3-oxo-hexanoyl-ACP:malonyl-[acyl-carrier-protein] C-acyltransferase (decarboxylating) | Malonyl-acyl-carrierprotein- + 2-methylbutyryl-ACP -> CO2 + ACP + 4-methyl-3-oxo-hexanoyl-ACP | cytosol_0 | 2.3.1.0 | fig_FEK30_RS067152 | -
rxn09436_c0: fatty-acyl-ACP synthase (n-C14:0ACP), mitochondrial | 2 NADP + ACP + Myristoyl-ACP + H2O + CO2 -> Dodecanoyl-ACP + 2 NADPH + 2 H+ + Malonyl-acyl-carrierprotein- | cytosol_0 | - | fig_FEK30_RS09970 | -
rxn05400_c0: 11-methyl-dodecanoyl-ACP:malonyl-[acyl-carrier-protein] C-acyltransferase (decarboxylating) | Malonyl-acyl-carrierprotein- + 11-methyl-dodecanoyl-ACP -> CO2 + ACP + 13-methyl-3-oxo-tetra-decanoyl-ACP | cytosol_0 | 2.3.1.0 | fig_FEK30_RS02440 | -
rxn05401_c0: 13-methyl-3-oxo-tetra-decanoyl-ACP:NADP+ oxidoreductase | 13-methyl-3-oxo-tetra-decanoyl-ACP + H+ + NADPH -> 13-methyl-3-hydroxy-tetra-decanoyl-ACP + NADP | cytosol_0 | 1.1.1.0 | fig_FEK30_RS01395 | -
rxn05396_c0: 9-methyl-decanoyl-ACP:malonyl-[acyl-carrier-protein] C-acyltransferase (decarboxylating) | Malonyl-acyl-carrierprotein- + 9-methyl-decanoyl-ACP -> CO2 + ACP + 11-methyl-3-oxo-dodecanoyl-ACP | cytosol_0 | 2.3.1.0 | (fig|6666666.590271.peg.1737 or fig|6666666.590271.peg.1712) and fig|6666666.590271.peg.1166 | -
rxn05397_c0: 11-methyl-3-oxo-dodecanoyl-ACP:NADP+ oxidoreductase | 11-methyl-3-oxo-dodecanoyl-ACP + H+ + NADPH -> 11-methyl-3-hydroxy-dodecanoyl-ACP + NADP | cytosol_0 | 1.1.1.0 | unknown gene | -
rxn05398_c0: 11-methyl-3-hydroxy-dodecanoyl-ACP hydro-lyase | 11-methyl-3-hydroxy-dodecanoyl-ACP -> H2O + 11-methyl-trans-dodec-2-enoyl-ACP | cytosol_0 | 4.2.1.0 | fig_FEK30_RS04395 | -
rxn05442_c0: 11-methyl-trans-dodec-2-enoyl-ACP:NAD+ oxidoreductase (A-specific) | NADH + H+ + 11-methyl-trans-dodec-2-enoyl-ACP -> NAD + 11-methyl-dodecanoyl-ACP | cytosol_0 | 1.3.1.0 | fig|6666666.590271.peg.2462 | -
BKAS: Beta-ketoacyl-ACP-synthase | Acetyl-CoA + Malonyl-acyl-carrierprotein- + H+ -> CO2 + CoA + Acetoacetyl-ACP | cytosol_0 | - | fig_FEK30_RS09360 | -
HBAOR: (3R)-3-Hydroxybutanoyl-[acyl-carrier protein]-NADP oxidoreductase | H+ + NADPH + Acetoacetyl-ACP -> (R)-3-Hydroxybutanoyl-[acyl-carrier protein] + NADP | cytosol_0 | - | fig_FEK30_RS01395 and fig_FEK30_RS05600 | -
HBUHL: (3R)-3-Hydroxybutanoyl-[acyl-carrier-protein] hydro-lyase | (R)-3-Hydroxybutanoyl-[acyl-carrier protein] -> H2O + But-2-enoyl-[acyl-carrier protein] | cytosol_0 | - | fig_FEK30_RS04395 | -
HXDAT: Hexadecanoyl-[acyl-carrier-protein]:malonyl-[acyl-carrier-protein]-C-acyltransferase | H+ + Malonyl-acyl-carrierprotein- + Palmitoyl-ACP -> ACP + 3-Oxostearoyl-[acp] + CO2 | cytosol_0 | - | fig_FEK30_RS12725 | -
HDDPOR: 3R-3-Hydroxyoctadecanoy-[acyl-carrier-protein]:NADP+ oxidoreductase | H+ + NADPH + 3-Oxostearoyl-[acp] -> (3R)-3-Hydroxyoctadecanoyl-[acyl-carrier protein] + NADP | cytosol_0 | - | - | -
HDODHL: 3R-3- Hydroxyoctadecanoyl-[acyl-carrier-protein] hydro-lyase | (3R)-3-Hydroxyoctadecanoyl-[acyl-carrier protein] -> H2O + trans-octadec-2-enoyl-[acyl-carrier protein] | cytosol_0 | - | - | -
ODMCAT: Octadecanoyl-[acyl-carrier protein]:malonyl-CoA  C-acyltransferase | H+ + NADH + trans-octadec-2-enoyl-[acyl-carrier protein] -> Octadecanoyl-ACP + NAD | cytosol_0 | - | - | -
GPATF: Glycerol-3-phosphate-O-acyltransferase | Octadecanoyl-ACP + Glycerol-3-phosphate -> 1-Acyl-sn-glycerol 3-phosphate + ACP | cytosol_0 | - | fig_FEK30_RS09320 | -
AGPATF: 1-acylglycerol-3-phosphate O-acyltransferase | Palmitoyl-ACP + 1-Acyl-sn-glycerol 3-phosphate -> 1,2-diacyl-sn-glycerol 3-phosphate + ACP | cytosol_0 | - | fig_FEK30_RS06720 | -
DAGCK: Diacylglycerol kinase | H2O + 0.02 1,2-diacyl-sn-glycerol 3-phosphate -> 0.02 1,2-Diacyl-sn-glycerol + Phosphate | cytosol_0 | - | fig_FEK30_RS13150 | -
DGSQTF: UDP-sulfoquinovose-diacylglycerol alpha-D-sulfoquinovosyltransferase | 0.02 1,2-Diacyl-sn-glycerol + UDP-6-sulfoquinovose <-> 0.02 Phosphatidyl glycerol + UDP + H+ | cytosol_0 | - | - | -
LIPIDBS: Lipid biosynthesis | 0.606 Monogalactosyl diacylglycerol + 0.166 Phosphatidyl glycerol + 0.103 Phosphatidyl glycerol + 0.125 Digalactosyl diacylglycerol -> LIPID | cytosol_0 | - | - | -
UGDGTF: UDPglucose:1,2-diacylglycerol 3-D-glucosyltransferase | 1,2-Diacyl-sn-glycerol + UDP-glucose <-> Monoglucosyl diacylglycerol + UDP + H+ | cytosol_0 | - | - | -
GLDAE: Glucosyl-diacylglycerol epimerization | 0.02 Monoglucosyl diacylglycerol <-> 0.02 Monogalactosyl diacylglycerol | cytosol_0 | - | - | -
DGDGST: digalactosyl-diacylglycerol-synthase | 0.02 Monogalactosyl diacylglycerol + UDP-galactose <-> UDP + H+ + 0.02 Digalactosyl diacylglycerol | cytosol_0 | - | fig_FEK30_RS08490 | -
PHPCTF: phosphatidate cytidylyltransferase | 0.02 1,2-diacyl-sn-glycerol 3-phosphate + CTP + H+ -> PPi + 0.02 CDP-diacylglycerol | cytosol_0 | - | fig_FEK30_RS02005 | -
CDGPTF: CDPdiacylglycerol:sn-glycerol-3-phosphate 3-phosphatidyltransferase | 0.01 CDP-diacylglycerol -> H+ + 0.01 Phosphatidylglycerophosphate | cytosol_0 | - | fig_FEK30_RS08490 | -
PGLYPH: Phosphatidylglycerophosphate phosphohydrolase | 0.02 Phosphatidylglycerophosphate + H2O -> 0.02 Phosphatidyl glycerol + Phosphate | cytosol_0 | - | - | -
rxn05393_c0: 9-methyl-3-oxo-decanoyl-ACP:NADP+ oxidoreductase | 9-methyl-3-oxo-decanoyl-ACP + NADPH + H+ -> 9-methyl-3-hydroxy-decanoyl-ACP + NADP | cytosol_0 | 1.1.1.0 | unknown gene | -
rxn05394_c0: 9-methyl-3-hydroxy-decanoyl-ACP hydro-lyase | 9-methyl-3-hydroxy-decanoyl-ACP -> 9-methyl-trans-dec-2-enoyl-ACP + H2O | cytosol_0 | 4.2.1.0 | unknown gene | -
rxn06672_c0: biotin-carboxyl-carrier-protein:carbon-dioxide ligase (ADP-forming) | ATP + H2CO3 + Holo-[carboxylase] <-> ADP + Phosphate + H+ + Carboxybiotin-carboxyl-carrier protein | cytosol_0 | 6.3.4.14 | fig_FEK30_RS01775 and fig_FEK30_RS04275 and fig_FEK30_RS14885 and fig_FEK30_RS04305 | -
rxn01133_c0: Acetyl-CoA:maltose O-acetyltransferase | Acetyl-CoA + Maltose -> CoA + Acetyl-maltose | cytosol_0 | 2.3.1.79 | fig|6666666.590271.peg.1049 | -
CSY: Citramalate-synthase | Pyruvate + H2O + Acetyl-CoA -> Citramalate + H+ + CoA | cytosol_0 | - | fig_FEK30_RS07750 and fig_FEK30_RS10975 | -
rxn05902_c0: sulphite reductase | 3 H2O + H2S + 3 Oxidizedferredoxin <-> 6 H+ + Sulfite + 3 Reducedferredoxin | cytosol_0 | 1.8.7.1 | fig_FEK30_RS02810 | -
Ferdxoxi: FerredoxinNADPH_oxidoreductase | H+ + NADP + 2 Reducedferredoxin <-> 2 Oxidizedferredoxin + NADPH | cytosol_0 | - | fig_FEK30_RS08355 | -
Nitrdfx: Nitrite reductase Ferredoxin | 8 H+ + Nitrite + 6 Reducedferredoxin -> 6 Oxidizedferredoxin + 2 H2O + NH3 | cytosol_0 | - | fig_FEK30_RS13575 or fig_FEK30_RS13695 | - Closed in the default model.
NitrdfxII: Nitrite reductase FerredoxinII | Nitrate + 2 H+ + 2 Reducedferredoxin -> 2 Oxidizedferredoxin + H2O + Nitrite | cytosol_0 | - | fig_FEK30_RS13575 or fig_FEK30_RS13695 or fig_FEK30_RS10755 | -
NADhydro: NADPH_dehydrogenase | Plastoquinone A + H+ + 2 Reducedferredoxin + H2O + CO2 -> H2CO3 + Plastoquinol-9 + Oxidizedferredoxin | cytosol_0 | - | fig_FEK30_RS05550 | -
CABANHY: Carbonic_anhydrase | H2O + H2CO3 -> CO2 + H+ | cytosol_0 | - | fig_FEK30_RS02100 or fig_FEK30_RS08880 or fig_FEK30_RS14290 | - Closed in the default model.
SUCCIDHYRO: Succinate dehydrogenase plastoquinone utilizing | Plastoquinone A + Succinate <-> Plastoquinol-9 + Fumarate | cytosol_0 | - | fig_FEK30_RS08890 | -
rxn08527_c0: fumarate reductase | Fumarate + Menaquinol 8 <-> Succinate + Menaquinone 8 | cytosol_0 | 1.3.99.1 | fig_FEK30_RS02490 | -
rxn08528_c0: fumarate reductase | Fumarate + 2-Demethylmenaquinol 8 <-> Succinate + 2-Demethylmenaquinone 8 | cytosol_0 | 1.3.99.1 | fig_FEK30_RS08890 or (fig_FEK30_RS08890 and fig_FEK30_RS02490) | -
rxn08976_c0: quinone reductase | NADH + H+ + 2-Demethylmenaquinone 8 -> NAD + 2-Demethylmenaquinol 8 | cytosol_0 | 1.6.5.2, 1.6.5.3 | fig_FEK30_RS06885 | -
rxn08979_c0: quinone reductase | NADPH + H+ + 2-Demethylmenaquinone 8 -> NADP + 2-Demethylmenaquinol 8 | cytosol_0 | 1.6.5.2, 1.6.99.6 | unknown genes and fig|6666666.590271.peg.2532 and unknown genes | -
rxn10094_c0: S-adenosylmethione:2-demethylmenaquinone methyltransferase | S-Adenosyl-L-methionine + 2-Demethylmenaquinone 8 -> S-Adenosyl-homocysteine + H+ + Menaquinone 8 | cytosol_0 | - | fig_FEK30_RS08860 | -
rxn06372_c0: S Adenosyl L methionine unsaturated phospholipid methyltransferase methenylating | S-Adenosyl-L-methionine + Phospholipid olefinic fatty acid <-> S-Adenosyl-homocysteine + H+ + Phospholipid methylene fatty acid | cytosol_0 | 2.1.1.16 | fig|6666666.590271.peg.1632 | -
rxn08971_c0: NADH dehydrogenase (menaquinone-8 & 0 protons) | NADH + H+ + Menaquinone 8 -> NAD + Menaquinol 8 | cytosol_0 | 1.6.5.3 | fig_FEK30_RS06885 | -
rxn08978_c0: NADPH Quinone Reductase (Menaquinone-8) | NADPH + H+ + Menaquinone 8 -> NADP + Menaquinol 8 | cytosol_0 | 1.6.99.6 | fig_FEK30_RS13050 or fig_FEK30_RS10800 | -
rxn08656_c0: Glycolate oxidase | Glycolate + Menaquinone 8 -> Glyoxalate + Menaquinol 8 | cytosol_0 | - | fig_FEK30_RS03940 and fig__Unknown and fig__Unknown | -
rxn08655_c0: Glycolate oxidase | Glycolate + Ubiquinone-8 <-> Glyoxalate + Ubiquinol-8 | cytosol_0 | - | fig_FEK30_RS03940 | -
GLYOXDhydro: Glyoxylate_dehydrogenase | O2 + H2O + Glyoxalate <-> Oxalate + H2O2 + H+ | cytosol_0 | - | fig_FEK30_RS03110 | -
OGXADecarbo: Oxalate_decarboxylase | H+ + Oxalate -> CO2 + Formate | cytosol_0 | - | - | -
rxn01604_c0: Formate:dihydrofolate ligase (ADP-forming) | ATP + Formate + Dihydrofolate <-> ADP + Phosphate + 10-Formyldihydrofolate | cytosol_0 | 6.3.4.17 | fig_FEK30_RS06085 | -
FORDhydro: Formate dehydrogenase cytochrome | O2 + H+ + Formate -> CO2 + H2O | cytosol_0 | - | - | -
rxn08657_c0: Glycolate oxidase | Glycolate + 2-Demethylmenaquinone 8 -> Glyoxalate + 2-Demethylmenaquinol 8 | cytosol_0 | - | fig_FEK30_RS03940 | -
HOXYFU: Heme oxygenase 1 (ferredoxin utilizing) | 6 Reducedferredoxin + 3 O2 + Heme + 8 H+ -> Biliverdin + 3 H2O + 6 Oxidizedferredoxin + Fe2+ | cytosol_0 | - | fig_FEK30_RS14875 or fig_FEK30_RS11955 | -
PHYFO: Phycocyanobilin:ferredoxin oxidoreductase | Biliverdin + 4 H+ + 4 Reducedferredoxin -> 4 Oxidizedferredoxin + (3Z)-Phycocyanobilin | cytosol_0 | - | fig_FEK30_RS15365 | -
PCFOR: Phycocyanobilin ferredoxin oxidoreductase | 4 Reducedferredoxin + H+ + Biliverdin -> 4 Oxidizedferredoxin + (3Z)-Phycocyanobilin | cytosol_0 | - | fig_FEK30_RS15365 | -
PSPE: phosphoserine phosphatase | H2O + phosphoserine -> Phosphate + L-Serine | cytosol_0 | - | fig_FEK30_RS05935 and fig_FEK30_RS08635 and fig_FEK30_RS14835 | -
rxn03380_c0: L-Serine hydro-lyase (adding homocysteine) | L-Serine + Selenohomocysteine <-> H2O + Selenocystathionine | cytosol_0 | 4.2.1.22 | fig_FEK30_RS09505 | -
rxn12644_c0: methionyl aminopeptidase | H2O + ala-L-Thr-L <-> L-Alanine + L-Threonine | cytosol_0 | - | fig_FEK30_RS10560 | -
rxn12639_c0: aminopeptidase | H2O + Ala-Gln <-> L-Alanine + L-Glutamine | cytosol_0 | 3.4.13.18 | fig|6666666.590271.peg.19 or fig|6666666.590271.peg.2002 or fig|6666666.590271.peg.155 or fig|6666666.590271.peg.1489 or fig|6666666.590271.peg.1489 | -
rxn12633_c0: aminopeptidase | H2O + ala-L-asp-L <-> L-Alanine + L-Aspartate | cytosol_0 | 3.4.13.18 | fig|6666666.590271.peg.2002 or fig|6666666.590271.peg.19 or fig|6666666.590271.peg.155 or fig|6666666.590271.peg.1489 or fig|6666666.590271.peg.1489 | -
rxn12636_c0: methionyl aminopeptidase | H2O + H+ + met-L-ala-L <-> L-Alanine + L-Methionine | cytosol_0 | - | fig_FEK30_RS10560 | -
ASPAMOLI: L-aspartate:ammonia ligase (AMP-forming) | L-Aspartate + ATP + NH3 <-> AMP + PPi + L-Asparagine | cytosol_0 | - | fig_FEK30_RS15175 | -
rxn12645_c0: methionyl aminopeptidase | H2O + gly-asn-L <-> Glycine + L-Asparagine | cytosol_0 | - | fig_FEK30_RS10560 | -
rxn12845_c0: Gly-Leu aminopeptidase | H2O + Gly-Leu <-> Glycine + L-Leucine | cytosol_0 | 3.4.11.2 | fig_FEK30_RS01885 | -
THEAML: L-threonine ammonia-lyase (2-oxobutanoate-forming) | L-Threonine <-> NH3 + 2-Oxobutyrate | cytosol_0 | - | fig_FEK30_RS12365 | -
rxn03194_c0: (S)-2-Aceto-2-hydroxybutanoate pyruvate-lyase (carboxylating) | 2-Oxobutyrate + 2-Hydroxyethyl-ThPP <-> TPP + 2-Aceto-2-hydroxybutanoate | cytosol_0 | 2.2.1.6 | fig_FEK30_RS03175 and fig_FEK30_RS03500 and fig_FEK30_RS03655 | -
rxn02185_c0: 2-Acetolactate pyruvate-lyase (carboxylating) | TPP + ALCTT <-> Pyruvate + 2-Hydroxyethyl-ThPP | cytosol_0 | 2.2.1.6 | fig_FEK30_RS03175 | -
rxn10626_c0: 2-succinyl-6-hydroxy-2,4-cyclohexadiene-1-carboxylate synthase | Pyruvate + SHCHC -> 4-Oxobutanoate + Isochorismate | cytosol_0 | - | fig_FEK30_RS11950 | -
PYOXACET: pyruvate:2-oxobutanoate acetaldehydetransferase (decarboxylating) | 2-Oxobutyrate + Pyruvate <-> 2-Aceto-2-hydroxybutanoate + CO2 | cytosol_0 | - | fig_FEK30_RS03175 and fig_FEK30_RS03500 and fig_FEK30_RS03655 | -
ACEHYBNO: (S)-2-Aceto-2-hydroxybutanoate:NADP+ oxidoreductase (isomerizing) | 2-Aceto-2-hydroxybutanoate <-> (R)-3-Hydroxy-3-methyl-2-oxopentanoate | cytosol_0 | - | fig_FEK30_RS10565 | -
DHMETPNO: (R)-2,3-Dihydroxy-3-methylpentanoate:NADP+ oxidoreductase (isomerizing) | NADPH + (R)-3-Hydroxy-3-methyl-2-oxopentanoate + H+ -> 2,3-Dihydroxy-3-methylvalerate + NADP | cytosol_0 | - | fig_FEK30_RS10565 | -
ASHLY: L-Aspartate-4-semialdehyde-hydro-lyase | Pyruvate + L-Aspartate4-semialdehyde -> H+ + 2 H2O + Dihydrodipicolinate | cytosol_0 | - | fig_FEK30_RS10545 | -
THDNPOR: 2-3-4-5-Tetrahydrodipicolinate-NADP-oxidoreductase | Dihydrodipicolinate + NADPH + H+ -> NADP + tetrahydrodipicolinate | cytosol_0 | - | fig_FEK30_RS08510 | -
DLDH: D-lactate_dehydrogenase | NAD + D-Lactate <-> H+ + NADH + Pyruvate | cytosol_0 | - | fig_FEK30_RS01390 | -
rxn09310_c0: thiazole phosphate synthesis | ATP + L-Tyrosine + L-Cysteine + 1-deoxy-D-xylulose5-phosphate -> H2O + CO2 + PPi + AMP + L-Alanine + 2 H+ + 4-Methyl-5--2-phosphoethyl-thiazole + 4-Hydroxy-benzylalcohol | cytosol_0 | - | fig_FEK30_RS17170 | -
rxn08180_c0: Biotin synthase | S-Adenosyl-L-methionine + S + Dethiobiotin -> L-Methionine + H+ + BIOT + 5'-Deoxyadenosine | cytosol_0 | 2.8.1.6 | fig_FEK30_RS05605 and fig_FEK30_RS08710 and fig_FEK30_RS13495 and fig_FEK30_RS08050 | -
rxn06734_c0: Biotin:apo-[propionyl-CoA:carbon-dioxide ligase (ADP-forming)] | ATP + BIOT + Apo-[propionyl-CoA-carboxylase (ATP-hydrolysing)] <-> PPi + AMP + H+ + Holo-[propionyl-CoA-carboxylase (ATP-hydrolysing)] | cytosol_0 | 6.3.4.10 | fig_FEK30_RS04465 | -
rxn05250_c0: FACOAL160(ISO) | ATP + CoA + fa6 -> PPi + AMP + fa6coa | cytosol_0 | 6.2.1.3 | fig_FEK30_RS07480 | -
rxn00973_c0: citrate hydroxymutase | Citrate <-> Isocitrate | cytosol_0 | 4.2.1.3 | fig_FEK30_RS12755 | -
rxn05063_c0: carbamate hydro-lyase | H2O + Cyanate -> Carbamate | cytosol_0 | 4.2.1.104 | fig_FEK30_RS07295 or fig_FEK30_RS08400 | -
rxn13783_c0: DNA replication | -> DNA replication | cytosol_0 | - | fig_FEK30_RS11235 and fig_FEK30_RS01480 and fig_FEK30_RS10490 and fig_FEK30_RS12125 and fig_FEK30_RS10585 and fig_FEK30_RS06215 and fig_FEK30_RS10455 | -
rxn03046_c0: ATP:guanidinoethyyl-methyl-phosphate phosphotransferase | ATP + Guanidinoethyl methyl phosphate <-> ADP + H+ + N'-Phosphoguanidinoethyl methyl phosphate | cytosol_0 | 2.7.3.7 | fig|6666666.590271.peg.112 | -
rxn10126_c0: succinate dehyrdogenase | FADH2 + Ubiquinone-8 -> FAD + H+ + Ubiquinol-8 | cytosol_0 | - | fig_FEK30_RS02490 and fig_FEK30_RS08890 | -
rxn05814_c0: ATP:nucleoside-phosphate phosphotransferase | ATP + Nucleoside phosphate <-> ADP + NDP | cytosol_0 | 2.7.4.4 | fig_FEK30_RS09620 and fig_FEK30_RS05785 | -
rxn02479_c0: 2,6-dioxo-6-phenylhexanoate:NADP+ delta2-oxidoreductase | NADP + 2,6-Dioxo-6-phenylhexanoate <-> NADPH + H+ + 2,6-Dioxo-6-phenylhexa-3-enoate | cytosol_0 | 1.3.1.40 | fig|6666666.590271.peg.1332 | -
rxn08296_c0: diacylglycerol kinase (n-C14:1) | ATP + 1,2-Diacyl-sn-glycerol ditetradec-7-enoyl <-> ADP + 1,2-ditetradec-7-enoyl-sn-glycerol 3-phosphate | cytosol_0 | 2.7.1.107 | fig_FEK30_RS13150 | -
rxn08308_c0: CDP-diacylglycerol synthetase (n-C14:1) | CTP + 1,2-ditetradec-7-enoyl-sn-glycerol 3-phosphate <-> PPi + H+ + CDP-1,2-ditetradec-7-enoylglycerol | cytosol_0 | 2.7.7.41 | fig_FEK30_RS02005 | -
rxn09110_c0: Phosphatidylglycerol synthase (n-C14:1) | Glycerol-3-phosphate + CDP-1,2-ditetradec-7-enoylglycerol <-> CMP + Phosphatidylglycerophosphate ditetradec-7-enoyl | cytosol_0 | 2.7.8.5 | fig_FEK30_RS08490 | -
rxn05733_c0: O3 acetyl L serine thiosulfate 2 amino 2 carboxyethyltransferase reducing L cysteine forming | H2S2O3 + O-Acetyl-L-serine + trdrd -> Acetate + H+ + Sulfite + L-Cysteine + trdox | cytosol_0 | 2.5.1.47, 2.5.1.49 | fig_FEK30_RS05305 | -
ACL: Acetate-CoA-ligase | ATP + CoA + Acetate -> PPi + AMP + Acetyl-CoA | cytosol_0 | - | fig_FEK30_RS13630 | -
rxn12158_c0: ADP:alpha-D-aldose-1-phosphate adenylyltransferase | Phosphate + ADPglucose -> ADP + Glucose-1-phosphate | cytosol_0 | 2.7.7.36 | fig_FEK30_RS05705 | -
rxn05740_c0: 1 4 alpha glucan branching enzyme | Phosphate + Glycogen <-> Glucose-1-phosphate + glycogen(n-1) | cytosol_0 | - | fig_FEK30_RS13765 | -
UDPGTF: UTP:alpha-D-glucose-1-phosphate-uridylyltransferase | UTP + H+ + Glucose-1-phosphate <-> PPi + UDP-glucose | cytosol_0 | - | fig_FEK30_RS09635 | -
rxn08615_c0: glycogen synthase (ADPGlc) | ADPglucose + glycogen(n-1) -> ADP + Glycogen | cytosol_0 | 2.4.1.21 | fig_FEK30_RS11955 | -
rxn08669_c0: Glycerophosphodiester phosphodiesterase (Glycerophosphoglycerol) | H2O + Glycerophosphoglycerol <-> H+ + Glycerol-3-phosphate + Glycerol | cytosol_0 | 3.1.4.46 | fig_FEK30_RS03840 | -
rxn10262_c0: isopentadecanoyl-CDPdiacylglycerol:sn-glycerol-3-phosphate 3-phosphatidyltransferase | Glycerol-3-phosphate + CDP-1,2-diisopentadecanoylglycerol <-> CMP + Diisopentadecanoylphosphatidylglycerophosphate | cytosol_0 | 2.7.8.5 | fig_FEK30_RS08490 | -
rxn10263_c0: anteisopentadecanoyl-CDPdiacylglycerol:sn-glycerol-3-phosphate 3-phosphatidyltransferase | Glycerol-3-phosphate + CDP-1,2-dianteisopentadecanoylglycerol <-> CMP + Dianteisopentadecanoylphosphatidylglycerophosphate | cytosol_0 | 2.7.8.5 | fig_FEK30_RS08490 | -
rxn09111_c0: Phosphatidylglycerol synthase (n-C16:0) | Glycerol-3-phosphate + CDP-1,2-dihexadecanoylglycerol <-> CMP + Phosphatidylglycerophosphate dihexadecanoyl | cytosol_0 | 2.7.8.5 | fig_FEK30_RS08490 | -
rxn09114_c0: Phosphatidylglycerol synthase (n-C18:1) | Glycerol-3-phosphate + CDP-1,2-dioctadec-11-enoylglycerol <-> CMP + Phosphatidylglycerophosphate dioctadec-11-enoyl | cytosol_0 | 2.7.8.5 | fig_FEK30_RS08490 | -
rxn14017_c0: sn-glycerol 3-phosphate:ubiquinone oxidoreductase | Glycerol-3-phosphate + Q <-> Glycerone-phosphate + QH2 | cytosol_0 | 1.1.5.3 | fig_FEK30_RS03910 | -
rxn14229_c0: sn-glycerol 3-phosphate:quinone oxidoreductase | Glycerol-3-phosphate + Chinone <-> Glycerone-phosphate + Quinol | cytosol_0 | 1.1.5.3 | fig_FEK30_RS03910 | -
rxn00743_c0: Glycerone phosphate phosphohydrolase (alkaline optimum) | H2O + Glycerone-phosphate -> Phosphate + Glycerone | cytosol_0 | 3.1.3.1, 3.1.3.2 | fig_FEK30_RS01315 | -
rxn10264_c0: isohexadecanoyl-CDPdiacylglycerol:sn-glycerol-3-phosphate 3-phosphatidyltransferase | Glycerol-3-phosphate + CDP-1,2-diisohexadecanoylglycerol <-> CMP + Diisohexadecanoylphosphatidylglycerophosphate | cytosol_0 | 2.7.8.5 | fig_FEK30_RS08490 | -
rxn09113_c0: Phosphatidylglycerol synthase (n-C18:0) | Glycerol-3-phosphate + CDP-1,2-dioctadecanoylglycerol <-> CMP + Phosphatidylglycerophosphate dioctadecanoyl | cytosol_0 | 2.7.8.5 | fig_FEK30_RS08490 | -
rxn09109_c0: Phosphatidylglycerol synthase (n-C14:0) | Glycerol-3-phosphate + CDP-1,2-ditetradecanoylglycerol <-> CMP + Phosphatidylglycerophosphate ditetradecanoyl | cytosol_0 | 2.7.8.5 | fig_FEK30_RS08490 | -
rxn10261_c0: isotetradecanoyl-CDPdiacylglycerol:sn-glycerol-3-phosphate 3-phosphatidyltransferase | Glycerol-3-phosphate + CDP-1,2-diisotetradecanoylglycerol <-> CMP + Diisotetradecanoylphosphatidylglycerophosphate | cytosol_0 | 2.7.8.5 | fig_FEK30_RS08490 | -
rxn09108_c0: Phosphatidylglycerol synthase (n-C12:0) | Glycerol-3-phosphate + CDP-1,2-didodecanoylglycerol <-> CMP + Phosphatidylglycerophosphate didodecanoyl | cytosol_0 | 2.7.8.5 | fig_FEK30_RS08490 | -
rxn09112_c0: Phosphatidylglycerol synthase (n-C16:1) | Glycerol-3-phosphate + CDP-1,2-dihexadec-9-enoylglycerol <-> CMP + Phosphatidylglycerophosphate dihexadec-9-enoyl | cytosol_0 | 2.7.8.5 | fig_FEK30_RS08490 | -
rxn10205_c0: isoheptadecanoyl-glycerol-3-phosphate O-acyltransferase | fa11coa + Glycerol-3-phosphate -> 1-isoheptadecanoyl-sn-glycerol 3-phosphate + CoA | cytosol_0 | 2.3.1.15 | fig_FEK30_RS09320 | -
rxn10214_c0: isoheptadecanoyl-1-acylglycerol-3-phosphate O-acyltransferase | 1-isoheptadecanoyl-sn-glycerol 3-phosphate + fa11coa -> H+ + CoA + 1,2-diisoheptadecanoyl-sn-glycerol 3-phosphate | cytosol_0 | 2.3.1.51 | fig_FEK30_RS01540 or fig_FEK30_RS08695 | -
rxn10206_c0: anteisoheptadecanoyl-glycerol-3-phosphate O-acyltransferase | fa12coa + Glycerol-3-phosphate -> CoA + 1-anteisoheptadecanoyl-sn-glycerol 3-phosphate | cytosol_0 | 2.3.1.15 | fig_FEK30_RS09320 | -
rxn10215_c0: anteisoheptadecanoyl-1-acylglycerol-3-phosphate O-acyltransferase | fa12coa + 1-anteisoheptadecanoyl-sn-glycerol 3-phosphate -> 1,2-dianteisoheptadecanoyl-sn-glycerol 3-phosphate + CoA + H+ | cytosol_0 | 2.3.1.51 | fig_FEK30_RS01540 | -